Propanoate metabolism in Adlercreutzia mucosicola
Subsystem of 580026.0 (lanl/friendlyNets), a genome-scale metabolic model of Adlercreutzia mucosicola. It holds 4 reactions and 8 genes.
The model file names no subsystems; reactions are grouped by the subsystem or pathway that their identifiers have in BiGG, VMH, KEGG or MetaCyc, so a group may be only a fragment of its pathway.

reaction | equation | compartment | EC | gene rule | PMID
Propionyladenylate:CoA propionyltransferase | Propionyladenylate + CoA → AMP + H+ + Propionyl-CoA | cytosol | 6.2.1.1, 6.2.1.17 | WP_028026265.1 or WP_028026271.1 | -
propanoyl-CoA:phosphate propanoyltransferase | Propionyl-CoA + Phosphate ⇌ Propionyl phosphate + CoA | cytosol | 2.3.1.-, 2.3.1.222, 2.3.1.8 | WP_028026376.1 | -
aldose reductase (methylglyoxal) | 2-Oxopropanal + NADPH + H+ ⇌ Acetol + NADP | cytosol | 1.1.1.- | WP_028026044.1 | -
2-oxobutanoate:ferredoxin 2-oxidoreductase (CoA-propanoylating) | CoA + 2-Oxobutyrate + 2 Oxidizedferredoxin → CO2 + H+ + Propionyl-CoA + 2 Reducedferredoxin | cytosol | 1.2.7.1, 1.2.7.2 | WP_084636435.1 or WP_028027210.1 or WP_084636434.1 or WP_028027211.1 | -

Genes: WP_028026376.1, WP_028026265.1, WP_028026271.1, WP_028026044.1, WP_084636435.1, WP_028027210.1, WP_084636434.1, WP_028027211.1